Propanoate metabolism in Lacticaseibacillus rhamnosus CASL
Subsystem of Lactobacillus rhamnosus CASL (Tjmoutinho/Lactobacillus), a genome-scale metabolic model of Lacticaseibacillus rhamnosus CASL. It holds 7 reactions and 10 genes.
The model file names no subsystems; reactions are grouped by the subsystem or pathway that their identifiers have in BiGG, VMH, KEGG or MetaCyc, so a group may be only a fragment of its pathway.

1. (S)-2-Methyl-3-oxopropanoyl-CoA:pyruvate carboxyltransferase, EC 2.1.3.1
   Pyruvate + D-methylmalonyl-CoA <-> Oxaloacetate + Propionyl-CoA  (cytosol)
   Genes: 1078018_._5_._peg_._2136

2. Malonyl-CoA:pyruvate carboxytransferase, EC 2.1.3.1
   Pyruvate + Malonyl-CoA <-> Acetyl-CoA + Oxaloacetate  (cytosol)
   Genes: 1078018_._5_._peg_._2136

3. propanoyl-CoA:formate C-propanoyltransferase, EC 2.3.1.-, 2.3.1.54
   CoA + 2-Oxobutyrate <-> Formate + Propionyl-CoA  (cytosol)
   Genes: 1078018_._5_._peg_._2167

4. propanoyl-CoA:phosphate propanoyltransferase, EC 2.3.1.-, 2.3.1.222, 2.3.1.8
   Phosphate + Propionyl-CoA <-> CoA + Propionyl phosphate  (cytosol)
   Genes: 1078018_._5_._peg_._1409

5. ATP:propanoate phosphotransferase, EC 2.7.2.1, 2.7.2.15
   ATP + Propionate <-> ADP + Propionyl phosphate  (cytosol)
   Genes: 1078018_._5_._peg_._2642 or 1078018_._5_._peg_._570

6. 3-oxopropanoate:NADP+ oxidoreductase (CoA-malonylating), EC 1.2.1.-, 1.2.1.18, 1.2.1.75
   NADP + CoA + 3-Oxopropanoate <-> NADPH + H+ + Malonyl-CoA  (cytosol)
   Genes: 1078018_._5_._peg_._3

7. 2-Hydroxybutyrate:NAD+ oxidoreductase, EC 1.1.1.27
   NAD + 2-Hydroxybutyrate <-> NADH + H+ + 2-Oxobutyrate  (cytosol)
   Genes: 1078018_._5_._peg_._1111 or 1078018_._5_._peg_._2307 or 1078018_._5_._peg_._2353 or 1078018_._5_._peg_._760